Pathway: Sulfur metabolism - Pseudomonas fluorescens Pf0-1
KEGG pathway pfo00920
Organism: Pseudomonas fluorescens Pf0-1 (Prokaryotes > Bacteria > other Gammaproteobacteria > Pseudomonas)
The steps and any description are KEGG's general ones. This genome's genes are matched to them by orthology.
Class: Metabolism > Energy metabolism

Assimilatory sulfate reduction, sulfate => H2S (module M00176, complete in this genome)
Step 1: Sulfate <=> Adenylyl sulfate. ATP + Sulfate <=> Diphosphate + Adenylyl sulfate (R00529, EC 2.7.7.4). Catalysed by bifunctional enzyme CysN/CysC: Pfl01_0878; sulfate adenylyltransferase subunit 2: Pfl01_0877.
Step 2: Adenylyl sulfate => 3'-Phosphoadenylyl sulfate. ATP + Adenylyl sulfate <=> ADP + 3'-Phosphoadenylyl sulfate (R00509, EC 2.7.1.25). Catalysed by adenylylsulfate kinase: Pfl01_0162, cysC (Pfl01_0483); bifunctional enzyme CysN/CysC: Pfl01_0878.
Step 3: 3'-Phosphoadenylyl sulfate => Sulfite. Thioredoxin + 3'-Phosphoadenylyl sulfate <=> Thioredoxin disulfide + Sulfite + Adenosine 3',5'-bisphosphate (R02021, EC 1.8.4.8). Catalysed by phosphoadenosine phosphosulfate reductase: Pfl01_1757.
Step 4: Sulfite <=> Hydrogen sulfide. Hydrogen sulfide + 3 NADP+ + 3 H2O <=> Sulfite + 3 NADPH + 3 H+ (R00858, EC 1.8.1.2). Catalysed by sulfite reductase (NADPH) flavoprotein alpha-component: Pfl01_0797; sulfite reductase (NADPH) hemoprotein beta-component: Pfl01_3112, cysI (Pfl01_2513).

Cysteine biosynthesis, serine => cysteine (module M00021, complete in this genome)
Step 1: L-Serine => O-Acetyl-L-serine. L-Serine + Acetyl-CoA <=> O-Acetyl-L-serine + CoA (R00586, EC 2.3.1.30). Catalysed by serine O-acetyltransferase: Pfl01_0246, Pfl01_4614.
Step 2: O-Acetyl-L-serine + Hydrogen sulfide => L-Cysteine. O-Acetyl-L-serine + Hydrogen sulfide <=> L-Cysteine + Acetate (R00897, EC 2.5.1.47). Catalysed by cysteine synthase: Pfl01_1235, Pfl01_1413.

Further reactions
  3-(Methylthio)propanoyl-CoA => 3-(Methylthio)acryloyl-CoA. 3-(Methylthio)propanoyl-CoA + Acceptor <=> 3-(Methylthio)acryloyl-CoA + Reduced acceptor (R11130, EC 1.3.99.41). Catalysed by 3-(methylsulfanyl)propanoyl-CoA dehydrogenase: Pfl01_5167, Pfl01_5166, Pfl01_5170.
  3'-Phosphoadenylyl sulfate => Adenylyl sulfate. 3'-Phosphoadenylyl sulfate + H2O <=> Adenylyl sulfate + Orthophosphate (R00508, EC 3.1.3.7). Catalysed by 3'(2'), 5'-bisphosphate nucleotidase: cysQ (Pfl01_0285).
  O-Succinyl-L-homoserine + Hydrogen sulfide => Succinate + L-Homocysteine. O-Succinyl-L-homoserine + Hydrogen sulfide <=> L-Homocysteine + Succinate (R01288, EC 2.5.1.-). Catalysed by O-succinylhomoserine sulfhydrylase: Pfl01_1903.
  Hydrogen sulfide => Polysulfide. n Hydrogen sulfide + n Quinone <=> Polysulfide + n Hydroquinone (R10152, EC 1.8.5.4). Catalysed by sulfide:quinone oxidoreductase: Pfl01_3458.
  Thiosulfate => Sulfite. Thiosulfate + Cyanide ion <=> Sulfite + Thiocyanate (R01931, EC 2.8.1.1). Catalysed by thiosulfate/3-mercaptopyruvate sulfurtransferase: Pfl01_5343, sseA (Pfl01_0510); thiosulfate sulfurtransferase: glpE (Pfl01_5138).
  L-Homoserine => O-Succinyl-L-homoserine. Succinyl-CoA + L-Homoserine <=> CoA + O-Succinyl-L-homoserine (R01777, EC 2.3.1.46). Catalysed by homoserine O-acetyltransferase/O-succinyltransferase: metX (Pfl01_5323).
  Taurine => Sulfite. Taurine + 2-Oxoglutarate + Oxygen <=> Sulfite + Aminoacetaldehyde + Succinate + CO2 (R05320, EC 1.14.11.17). Catalysed by taurine dioxygenase: Pfl01_0253.
  Alkanesulfonate => Sulfite. Alkanesulfonate + Reduced FMN + Oxygen <=> Aldehyde + FMN + Sulfite + H2O (R07210, EC 1.14.14.5). Catalysed by FMN reductase: Pfl01_3915, ssuE (Pfl01_5415); alkanesulfonate monooxygenase: msuD (Pfl01_3916), ssuD (Pfl01_5413).
  Dimethyl sulfone => Methanesulfonic acid. Dimethyl sulfone + 2 Reduced FMN + 2 Oxygen <=> Methanesulfonic acid + Formaldehyde + 2 FMN + 2 H2O (R10203, EC 1.14.14.35). Catalysed by dimethylsulfone monooxygenase: Pfl01_2879.
  Methanesulfonic acid => Sulfite. Methanesulfonic acid + Reduced FMN + Oxygen <=> FMN + Sulfite + H2O + Formaldehyde (R10206, EC 1.14.14.34, 1.14.14.5). Catalysed by FMN reductase: Pfl01_3915, ssuE; alkanesulfonate monooxygenase: msuD, ssuD.

Other genes on the map
  Pfl01_1591: sulfate ABC transport system, substrate-binding protein precursor [K02048]
  Pfl01_0194: sulfate ABC transport system, sulfate-binding protein precursor [K23163]
  Pfl01_0195: sulfate ABC transport system, permease protein [K02046]
  Pfl01_0196: sulfate ABC transport system, permease protein [K02047]
  Pfl01_0197: sulfate/thiosulfate ABc transport system, ATP-binding protein [K02045; EC 7.3.2.3]
  Pfl01_0256: taurine ABC transport system, substrate-binding periplasmic protein precursor [K15551]
  tauA (Pfl01_5418): taurine transport system substrate-binding protein [K15551]
  Pfl01_0254: taurine ABC transport system, permease protein [K15552]
  Pfl01_0255: taurine ABC transport system, ATP-binding protein [K10831; EC 7.6.2.7]
  Pfl01_3294: putative substrate-binding transport protein [K15553]
  Pfl01_5414: putative aliphatic sulfonates ABC transport system, substrate-binding protein [K15553]
  Pfl01_0211: putative ABC sulfu transport system, substrate-binding protein [K15553]
  Pfl01_3293: putative alkanesulfonate transport protein [K15553]
  Pfl01_2205: ABC transporter periplasmic binding protein [K15553]
  Pfl01_0138: puative ABC transport system, substrate-binding protein [K15553]
  Pfl01_3161: putative nitrate ABC transporter, periplasmic nitrate-binding protein [K15553]
  ssuC (Pfl01_5412): putative aliphatic sulfonates ABC transport system, permease protein [K15554]
  Pfl01_3295: putative integral membrane transport protein [K15554]
  Pfl01_0210: putative ABC sulfur transport system, membrane protein [K15554]
  Pfl01_0140: putative ABC transport system, permease [K15554]
  Pfl01_3160: putative transport system permease [K15554]
  ssuB (Pfl01_5411): putative aliphatic sulfonates ABC transport system, ATP-binding protein [K15555; EC 7.6.2.14]
  Pfl01_0209: putative ABC sulfur transport system, ATP-binding protein [K15555; EC 7.6.2.14]
  Pfl01_0139: putative ABC transport system, ATP-binding protein [K15555; EC 7.6.2.14]
  Pfl01_3159: putative ATP-binding component of ABC transporter [K15555; EC 7.6.2.14]

Modules complete in this genome
  Cysteine biosynthesis, serine => cysteine (M00021)
  Assimilatory sulfate reduction, sulfate => H2S (M00176)
